One subsystem of ec042 (PaulineGHG/aucomana), a genome-scale metabolic model of an organism or community that the file does not name: 3 reactions and 3 genes.

- 2 5-aminolevulinate -> 2 H2O + H+ + porphobilinogen in the cytosol. delta-aminolevulinic acid dehydratase, encoded by EC042_0403.
- 4 porphobilinogen + H2O -> preuroporphyrinogen + 4 ammonium in the cytosol. porphobilinogen deaminase, encoded by EC042_4180.
- preuroporphyrinogen -> H2O + uroporphyrinogen-III in the cytosol. uroporphyrinogen III synthase, encoded by EC042_4179.

Subsystem: tetrapyrrole biosynthesis II (from glycine)